Path2Models BMID000000141675: Vitamin B6 metabolism
Organism: Streptomyces sp. SirexAA-E
17 reactions and 23 genes.
The model assigns no subsystems; reactions are grouped by the KEGG pathway of their KEGG reaction, so a group may be only a fragment of its pathway. Arrows are two-way because the pipeline did not curate directions.

1. Pyridoxamine-5'-phosphate:oxygen oxidoreductase (deaminating) (MNXR4532_i), EC 1.4.3.5
   H2O + pyridoxamine 5'-phosphate(1-) + dioxygen ⇌ NH4(+) + pyridoxal 5'-phosphate + hydrogen peroxide  (intracellular)
   Genes: SACTE_3830 or SACTE_3855 or SACTE_4978 or MetaCyc_GHMW_442_MONOMER or MetaCyc_GHMW_989_MONOMER or MetaCyc_GHMW_1463_MONOMER or MetaCyc_GHMW_1670_MONOMER or MetaCyc_GHMW_4817_MONOMER or MetaCyc_GHMW_5166_MONOMER or MetaCyc_GHMW_5472_MONOMER or MetaCyc_GHMW_3899_MONOMER or MetaCyc_GHMW_3924_MONOMER or MetaCyc_GHMW_5060_MONOMER

2. Pyridoxamine:oxygen oxidoreductase (deaminating) (MNXR14875_i), EC 1.4.3.5
   H2O + dioxygen + pyridoxaminium(1+) ⇌ NH4(+) + hydrogen peroxide + pyridoxal  (intracellular)
   Genes: SACTE_3830 or SACTE_3855 or SACTE_4978

3. Pyridoxine:oxygen oxidoreductase (deaminating) (MNXR4540_i), EC 1.1.3.12, 1.4.3.5
   dioxygen + pyridoxine ⇌ hydrogen peroxide + pyridoxal  (intracellular)
   Genes: SACTE_3830 or SACTE_3855 or SACTE_4978

4. Pyridoxine:NADP+ 4-oxidoreductase (MNXR6914_i), EC 1.1.1.65
   H(+) + pyridoxal + NADPH ⇌ pyridoxine + NADP(+)  (intracellular)
   Genes: SACTE_3830 or SACTE_3855 or SACTE_4978

5. ATP:pyridoxine 5'-phosphotransferase (MNXR4539_i), EC 2.7.1.-, 2.7.1.35
   H(+) + pyridoxine 5'-phosphate(2-) + ADP ⇌ ATP + pyridoxine  (intracellular)

6. Pyridoxal:NAD+ 4-oxidoreductase (MNXR6819_i), EC 1.1.1.107
   H(+) + NADH(2-) + 4-pyridoxolactone ⇌ pyridoxal + NAD(+)  (intracellular)
   Genes: MetaCyc_GHMW_1255_MONOMER or MetaCyc_GHMW_6276_MONOMER

7. 4-phospho-D-erythronate:NAD+ 2-oxidoreductase (MNXR4160_i), EC 1.1.1.290
   H(+) + NADH(2-) + (R)-3-hydroxy-2-oxo-4-(phosphonatoooxy)butanoate ⇌ 4-O-phosphonato-D-erythronate(3-) + NAD(+)  (intracellular)
   Genes: MetaCyc_GHMW_4791_MONOMER

8. D-erythrose 4-phosphate:NAD+ oxidoreductase (MNXR1822_i), EC 1.2.1.72
   H2O + D-erythrose 4-phosphate(2-) + NAD(+) ⇌ 2 H(+) + NADH(2-) + 4-O-phosphonato-D-erythronate(3-)  (intracellular)
   Genes: MetaCyc_GHMW_1384_MONOMER

9. NAD-dependent threonine 4-phosphate dehydrogenase (MNXR56517_i), EC 1.1.1.262
   2 H(+) + NADH(2-) + (2S)-2-amino-3-oxo-4-(phosphonatooxy)butanoate ⇌ 4-(phosphonooxy)-L-threonine + NAD(+)  (intracellular)

10. O-Phospho-4-hydroxy-L-threonine phospho-lyase (adding water) (MNXR239_i), EC 4.2.3.1
   H2O + 4-(phosphonooxy)-L-threonine ⇌ 4-hydroxy-L-threonine + phosphate  (intracellular)
   Genes: SACTE_3713 or SACTE_4550

11. O-Phospho-4-hydroxy-L-threonine:2-oxoglutarate aminotransferase (MNXR32039_i), EC 2.6.1.52
   2-oxoglutarate + 4-(phosphonooxy)-L-threonine ⇌ (R)-3-hydroxy-2-oxo-4-(phosphonatoooxy)butanoate + L-glutamate  (intracellular)
   Genes: SACTE_3803 or MetaCyc_GHMW_3872_MONOMER

12. Pyridoxal 5-phosphate synthase (MNXR60414_i), EC 4.3.3.6
   H(+) + pyridoxal 5'-phosphate + 3 H2O + L-glutamate + phosphate ⇌ D-ribulose 5-phosphate(2-) + L-glutamine zwitterion + D-glyceraldehyde 3-phosphate  (intracellular)
   Genes: SACTE_0925 or SACTE_0926

13. ATP:pyridoxal 5'-phosphotransferase (MNXR4538_i), EC 2.7.1.35
   H(+) + pyridoxal 5'-phosphate + ADP ⇌ ATP + pyridoxal  (intracellular)

14. Pyridoxine 5-phosphate:oxygen oxidoreductase (MNXR4138_i), EC 1.4.3.5
   dioxygen + pyridoxine 5'-phosphate(2-) ⇌ pyridoxal 5'-phosphate + hydrogen peroxide  (intracellular)
   Genes: SACTE_3830 or SACTE_3855 or SACTE_4978 or MetaCyc_GHMW_3899_MONOMER or MetaCyc_GHMW_3924_MONOMER or MetaCyc_GHMW_5060_MONOMER

15. R07406 (MNXR60406_i), EC 1.1.1.262
   2 H(+) + (2S)-2-amino-3-oxo-4-(phosphonatooxy)butanoate ⇌ 3-ammonio-2-oxopropyl phosphate(1-) + CO(2)  (intracellular)

16. pyridoxine 5'-phosphate synthase (MNXR8716_i), EC 2.6.99.2
   H(+) + 2 H2O + pyridoxine 5'-phosphate(2-) + phosphate ⇌ 3-ammonio-2-oxopropyl phosphate(1-) + 1-deoxy-D-xylulose 5-phosphate(2-)  (intracellular)

17. ATP:pyridoxal 5'-phosphotransferase (MNXR4534_i), EC 2.7.1.35
   H(+) + pyridoxamine 5'-phosphate(1-) + ADP ⇌ ATP + pyridoxaminium(1+)  (intracellular)